One carbon pool by folate - Staphylococcus xylosus HKUOPL8
KEGG pathway sxy00670
Organism: Staphylococcus xylosus HKUOPL8 (Prokaryotes > Bacteria > Bacilli > Staphylococcus)
Genes are placed on KEGG's reference pathway by orthology. The organism may not use every step.
Class: Metabolism > Metabolism of cofactors and vitamins

## C1-unit interconversion, prokaryotes (module M00140, complete in this genome)
1. Tetrahydrofolate <=> 5,10-Methylenetetrahydrofolate. 5,10-Methylenetetrahydrofolate + Glycine + H2O <=> Tetrahydrofolate + L-Serine (R00945, EC 2.1.2.1). Catalysed by glycine hydroxymethyltransferase: BE24_08035.
2. 5,10-Methylenetetrahydrofolate <=> 5,10-Methenyltetrahydrofolate. 5,10-Methylenetetrahydrofolate + NADP+ <=> 5,10-Methenyltetrahydrofolate + NADPH (R01220, EC 1.5.1.5). Catalysed by methylenetetrahydrofolate dehydrogenase (NADP+) / methenyltetrahydrofolate cyclohydrolase: BE24_02640.
3. 5,10-Methenyltetrahydrofolate <=> 10-Formyltetrahydrofolate. 5,10-Methenyltetrahydrofolate + H2O <=> 10-Formyltetrahydrofolate + H+ (R01655, EC 3.5.4.9). Catalysed by methylenetetrahydrofolate dehydrogenase (NADP+) / methenyltetrahydrofolate cyclohydrolase: BE24_02640.
4. 10-Formyltetrahydrofolate <=> Tetrahydrofolate. Tetrahydrofolate + Formate + ATP <=> ADP + Orthophosphate + 10-Formyltetrahydrofolate (R00943, EC 6.3.4.3). Catalysed by formate--tetrahydrofolate ligase: BE24_06310.

## Further reactions
* 5-Methyltetrahydrofolate <=> Tetrahydrofolate. 5-Methyltetrahydrofolate + L-Homocysteine <=> Tetrahydrofolate + L-Methionine (R00946, EC 2.1.1.13). Catalysed by methionine synthase / methylenetetrahydrofolate reductase (NADH): BE24_12740.
* Tetrahydrofolate <=> 5,10-Methylenetetrahydrofolate. [Protein]-S8-aminomethyldihydrolipoyllysine + Tetrahydrofolate <=> Dihydrolipoylprotein + 5,10-Methylenetetrahydrofolate + Ammonia (R04125, EC 2.1.2.10). Catalysed by glycine cleavage system T protein (aminomethyltransferase): BE24_05020.
* 5,10-Methylenetetrahydrofolate <=> Dihydrofolate. dUMP + 5,10-Methylenetetrahydrofolate <=> Dihydrofolate + dTMP (R02101, EC 2.1.1.45). Catalysed by thymidylate synthase: BE24_04540.
* Dihydrofolate <=> Tetrahydrofolate. Tetrahydrofolate + NAD+ <=> Dihydrofolate + NADH + H+ (R00936, EC 1.5.1.3). Catalysed by dihydrofolate reductase: BE24_04535.
* Dihydrofolate <=> Tetrahydrofolate. Tetrahydrofolate + NADP+ <=> Dihydrofolate + NADPH + H+ (R00939, EC 1.5.1.3). Catalysed by dihydrofolate reductase: BE24_04535.
* 5,10-Methylenetetrahydrofolate => 5-Methyltetrahydrofolate. 5-Methyltetrahydrofolate + NAD+ <=> 5,10-Methylenetetrahydrofolate + NADH + H+ (R07168, EC 1.5.1.54). Catalysed by methionine synthase / methylenetetrahydrofolate reductase (NADH): BE24_12740.
* 5,10-Methenyltetrahydrofolate => Folinic acid. Folinic acid <=> 5,10-Methenyltetrahydrofolate + H2O (R02300, EC 2.1.2.10). Catalysed by glycine cleavage system T protein (aminomethyltransferase): BE24_05020.
* Folinic acid => 5,10-Methenyltetrahydrofolate. ATP + Folinic acid + H+ <=> ADP + Orthophosphate + 5,10-Methenyltetrahydrofolate (R02301, EC 6.3.3.2). Catalysed by 5-formyltetrahydrofolate cyclo-ligase: BE24_05090.
* 5,10-Methenyltetrahydrofolate => Tetrahydrofolate. 5'-Phosphoribosylglycinamide + 5,10-Methenyltetrahydrofolate + H2O <=> 5'-Phosphoribosyl-N-formylglycinamide + Tetrahydrofolate (R04326, EC 2.1.2.2). Catalysed by phosphoribosylglycinamide formyltransferase 1: BE24_02685.
* 10-Formyltetrahydrofolate => Tetrahydrofolate. 10-Formyltetrahydrofolate + H2O <=> Formate + Tetrahydrofolate (R00944, EC 3.5.1.10). Catalysed by formyltetrahydrofolate deformylase: BE24_06775.
* 10-Formyltetrahydrofolate => Tetrahydrofolate. L-Methionyl-tRNA + 10-Formyltetrahydrofolate <=> Tetrahydrofolate + N-Formylmethionyl-tRNA (R03940, EC 2.1.2.9). Catalysed by methionyl-tRNA formyltransferase: BE24_03335.
* 10-Formyltetrahydrofolate <=> Tetrahydrofolate. 10-Formyltetrahydrofolate + 5'-Phosphoribosylglycinamide <=> Tetrahydrofolate + 5'-Phosphoribosyl-N-formylglycinamide (R04325, EC 2.1.2.2). Catalysed by phosphoribosylglycinamide formyltransferase 1: BE24_02685.
* 10-Formyltetrahydrofolate <=> Tetrahydrofolate. 10-Formyltetrahydrofolate + 1-(5'-Phosphoribosyl)-5-amino-4-imidazolecarboxamide <=> Tetrahydrofolate + 1-(5'-Phosphoribosyl)-5-formamido-4-imidazolecarboxamide (R04560, EC 2.1.2.3). Catalysed by phosphoribosylaminoimidazolecarboxamide formyltransferase / IMP cyclohydrolase: purH (BE24_02690).
* Folate => Tetrahydrofolate. Tetrahydrofolate + 2 NAD+ <=> Folate + 2 NADH + 2 H+ (R00937, EC 1.5.1.3). Catalysed by dihydrofolate reductase: BE24_04535.
* Folate => Tetrahydrofolate. Tetrahydrofolate + 2 NADP+ <=> Folate + 2 NADPH + 2 H+ (R00940, EC 1.5.1.3). Catalysed by dihydrofolate reductase: BE24_04535.
* Folate <=> Dihydrofolate. Dihydrofolate + NAD+ <=> Folate + NADH + H+ (R02235, EC 1.5.1.3). Catalysed by dihydrofolate reductase: BE24_04535.
* Folate <=> Dihydrofolate. Dihydrofolate + NADP+ <=> Folate + NADPH + H+ (R02236, EC 1.5.1.3). Catalysed by dihydrofolate reductase: BE24_04535.

## Modules complete in this genome
* C1-unit interconversion, prokaryotes (M00140)
* Betaine biosynthesis, choline => betaine (M00555)
* Glycine cleavage system (M00621)
